One subsystem of AGORA2 Bacillus cereus VD133, a genome-scale metabolic model of Bacillus cereus VD133, version 2.01: 35 reactions and 60 genes.

- H2O + Salicin 6-phosphate => 2-(Hydroxymethyl)phenol + D-Glucose 6-phosphate in the cytosol. 6-phospho-beta-glucosidase (EC 3.2.1.86), encoded by WP_000145762.1 or IIU_RS19335.
- D-Glucose 6-phosphate <=> beta-D-glucose 6-phosphate in the cytosol. alpha-D-Glucose 6-phosphate ketol-isomerase (EC 5.3.1.9), encoded by WP_016111824.1 or WP_000103658.1 or IIU_RS31460 or IIU_RS17770.
- beta-D-glucose 6-phosphate <=> D-Fructose 6-phosphate in the cytosol. beta-D-Glucose 6-phosphate ketol-isomerase (EC 5.3.1.9), encoded by IIU_RS17770 or IIU_RS31460 or WP_000103658.1 or WP_016111824.1.
- ATP + D-Fructose 6-phosphate => ADP + D-Fructose 1,6-bisphosphate + H+ in the cytosol. Phosphofructokinase (EC 2.7.1.11), encoded by 1053233.3.2821_22.peg.
- D-Fructose 1,6-bisphosphate <=> Dihydroxyacetone phosphate + Glyceraldehyde 3-phosphate in the cytosol. Fructose-Bisphosphate Aldolase (EC 4.1.2.13), encoded by 1053233.3.3577_5.peg.
- Dihydroxyacetone phosphate <=> Glyceraldehyde 3-phosphate in the cytosol. Triose-Phosphate Isomerase (EC 5.3.1.1), encoded by 1053233.3.3348_45.peg.
- Glyceraldehyde 3-phosphate + H2O + NADP+ => 3-Phospho-D-glycerate + 2 H+ + NADPH in the cytosol. glyceraldehyde-3-phosphate dehydrogenase (NADP+) irreversible, encoded by IIU_RS00735.
- 3-Phospho-D-glycerate + ATP <=> 3-Phospho-D-glyceroyl phosphate + ADP in the cytosol. Phosphoglycerate Kinase (EC 2.7.2.3), encoded by 1053233.3.3349_30.peg.
- 3-Phospho-D-glyceroyl phosphate <=> 2,3-bisphosphonato-D-glycerate(5-) + H+ in the cytosol. Diphosphoglyceromutase (EC 5.4.2.4), encoded by IIU_RS29905.
- Glyceraldehyde 3-phosphate + NAD+ + phosphate <=> 3-Phospho-D-glyceroyl phosphate + H+ + NADH in the cytosol. Glyceraldehyde-3-Phosphate Dehydrogenase (EC 1.2.1.12, 1.2.1.59), no gene assigned.
- Glyceraldehyde 3-phosphate + NADP+ + phosphate <=> 3-Phospho-D-glyceroyl phosphate + H+ + NADPH in the cytosol. D-Glyceraldehyde-3-phosphate:NADP+ oxidoreductase(phosphorylating) (EC 1.2.1.13, 1.2.1.59), encoded by 1053233.3.124_12.peg or 1053233.3.2804_15.peg.
- D-Glycerate 2-phosphate <=> 3-Phospho-D-glycerate in the cytosol. Phosphoglycerate Mutase (EC 5.4.2.1, 5.4.2.11, 5.4.2.12), encoded by 1053233.3.1919_33.peg or 1053233.3.3347_34.peg.
- D-Fructose 1,6-bisphosphate + H2O => D-Fructose 6-phosphate + phosphate in the cytosol. Fructose-Bisphosphatase (EC 3.1.3.11), encoded by 1053233.3.3196_10.peg or 1053233.3.3575_10.peg.
- D-Glucose 6-phosphate <=> D-Fructose 6-phosphate in the cytosol. Glucose-6-Phosphate Isomerase (EC 5.3.1.9), encoded by 1053233.3.3125_27.peg or 1053233.3.5795_27.peg.
- D-Glucose 1-phosphate <=> D-Glucose 6-phosphate in the cytosol. Phosphoglucomutase (EC 5.4.2.2, 5.4.2.5, 5.4.2.8), encoded by WP_016111670.1 or WP_016110877.1.
- H2O + Salicin 6-phosphate => 2-(Hydroxymethyl)phenol + beta-D-glucose 6-phosphate in the cytosol. Salicin 6 phosphate glucohydrolase (EC 3.2.1.86), encoded by (WP_000145762.1 or IIU_RS19335) or (WP_000145762.1 or IIU_RS19335).
- Arbutin 6-phosphate + H2O => D-Glucose 6-phosphate + Hydroquinone in the cytosol. Arbutin 6-phosphate glucohydrolase (EC 3.2.1.86), encoded by WP_000145762.1 or IIU_RS19335.
- Arbutin 6-phosphate + H2O => beta-D-glucose 6-phosphate + Hydroquinone in the cytosol. Arbutin 6-phosphate glucohydrolase (EC 3.2.1.86), encoded by (WP_000145762.1 or IIU_RS19335) or (WP_000145762.1 or IIU_RS19335).
- Ethanol + NAD+ <=> Acetaldehyde + H+ + NADH in the cytosol. alcohol dehydrogenase (ethanol) (EC 1.1.1.1, 1.1.1.71), encoded by (IIU_RS10600 or IIU_RS08550 or WP_000644549.1 or WP_000645261.1 or IIU_RS30645) or (WP_000644549.1 or IIU_RS10600 or IIU_RS08550 or IIU_RS30645 or WP_000645261.1).
- Acetaldehyde + H2O + NAD+ => Acetate + 2 H+ + NADH in the cytosol. Aldehyde Dehydrogenase (Acetaldehyde, NAD) (EC 1.2.1.3, 1.2.1.5), encoded by IIU_RS26715 or IIU_RS03570 or WP_000028382.1.
- Acetate + ATP + CoA => Acetyl-CoA + AMP + Diphosphate in the cytosol. Acetyl Coenzyme A Synthetase (EC 6.2.1.1), encoded by IIU_RS16480.
- S-Acetyldihydrolipoamide + CoA <=> Acetyl-CoA + dihydrolipoamide in the cytosol. pyruvate dehydrogenase (dihydrolipoamide) reversible (EC 2.3.1.12), encoded by IIU_RS23470 or IIU_RS11210.
- dihydrolipoamide + NAD+ => H+ + lipoamide + NADH in the cytosol. pyruvate dehydrogenase (dihydrolipoamide dehydrogenase) (EC 1.8.1.4), encoded by IIU_RS29365 or IIU_RS23465 or IIU_RS11205.
- D-Glyceraldehyde + H2O + NAD+ => D-glycerate + 2 H+ + NADH in the cytosol. aldehyde dehydrogenase D glyceraldehyde NAD, encoded by WP_000028382.1 or IIU_RS26715 or IIU_RS03570.
- 6-Phospho-beta-D-glucosyl-(1,4)-D-glucose + H2O => D-Glucose 6-phosphate + D-glucose in the cytosol. 6-phospho-beta-glucosidase (EC 3.2.1.86), encoded by (IIU_RS19335 or WP_000145762.1) or (WP_000145762.1 or IIU_RS19335).
- ATP + D-glucose => ADP + D-Glucose 6-phosphate + H+ in the cytosol. Hexokinase (D-Glucose:ATP) (EC 2.7.1.1, 2.7.1.2), encoded by WP_000391701.1 or IIU_RS29885.
- D-Glycerate 2-phosphate <=> H2O + Phosphoenolpyruvate in the cytosol. Enolase (EC 4.2.1.11), encoded by 1053233.3.3346_3.peg.
- ADP + H+ + Phosphoenolpyruvate => ATP + Pyruvate in the cytosol. Pyruvate Kinase (EC 2.7.1.40), encoded by 1053233.3.2820_36.peg or 1053233.3.5151_36.peg.
- L-lactate + NAD+ <=> H+ + NADH + Pyruvate in the cytosol. L-Lactate Dehydrogenase (EC 1.1.1.27), encoded by (IIU_RS18275 or IIU_RS17635 or WP_000820650.1 or WP_000715340.1 or IIU_RS06655) or (WP_000820650.1 or IIU_RS17635 or IIU_RS18275 or IIU_RS06655 or WP_000715340.1).
- ATP + H2O + Pyruvate => AMP + 2 H+ + Phosphoenolpyruvate + phosphate in the cytosol. phosphoenolpyruvate synthase (EC 2.7.9.2), encoded by IIU_RS12900.
- ATP + D-Fructose 1-phosphate => ADP + D-Fructose 1,6-bisphosphate + H+ in the cytosol. fructose-1-phosphate kinase (EC 2.7.1.56), encoded by (WP_000640830.1 or IIU_RS22205) and unknown gene.
- ATP + D-Glucose 1-phosphate + H+ => ADP alpha-D-glucoside(2-) + Diphosphate in the cytosol. glucose-1-phosphate adenylyltransferase (EC 2.7.7.27), encoded by IIU_RS17610 and (WP_000057604.1 or WP_000504164.1 or IIU_RS17615).
- ATP + beta D-glucose => ADP + beta-D-glucose 6-phosphate + H+ in the cytosol. ATPD-glucose 6-phosphotransferase (EC 2.7.1.1), encoded by WP_000391701.1 or IIU_RS29885.
- 3-Phospho-D-erythronate <=> H2O + Phosphoenol-4-deoxy-3-tetrulosonate in the cytosol. 3-Phospho-D-erythronate hydro-lyase, encoded by IIU_RS17535 or WP_016110861.1.
- ATP + D-Tagatose 6-phosphate => ADP + H+ + D-Tagatose 1,6-biphosphate in the cytosol. Phosphofructokinase (EC 2.7.1.11), encoded by ((WP_000640830.1 or IIU_RS22205) and unknown gene) or IIU_RS16155 or (IIU_RS20885 or IIU_RS20890 or WP_000148218.1) or WP_002084123.1.

Genes: WP_000145762.1, IIU_RS19335, IIU_RS16480, IIU_RS10600, IIU_RS08550, WP_000644549.1, WP_000645261.1, IIU_RS30645, IIU_RS26715, IIU_RS03570, WP_000028382.1, IIU_RS29905, IIU_RS00735, 1053233.3.3346_3.peg, 1053233.3.3577_5.peg, 1053233.3.3196_10.peg, 1053233.3.3575_10.peg, WP_000640830.1, IIU_RS22205, WP_016111824.1, WP_000103658.1, IIU_RS31460, IIU_RS17770, 1053233.3.124_12.peg, 1053233.3.2804_15.peg, IIU_RS17610, WP_000057604.1, WP_000504164.1, IIU_RS17615, WP_000391701.1, IIU_RS29885, IIU_RS18275, IIU_RS17635, WP_000820650.1, WP_000715340.1, IIU_RS06655, IIU_RS23470, IIU_RS11210, IIU_RS29365, IIU_RS23465, IIU_RS11205, IIU_RS17535, WP_016110861.1, 1053233.3.2821_22.peg, IIU_RS16155, IIU_RS20885, IIU_RS20890, WP_000148218.1, WP_002084123.1, 1053233.3.3125_27.peg, 1053233.3.5795_27.peg, 1053233.3.3349_30.peg, 1053233.3.1919_33.peg, 1053233.3.3347_34.peg, WP_016111670.1, WP_016110877.1, IIU_RS12900, 1053233.3.2820_36.peg, 1053233.3.5151_36.peg, 1053233.3.3348_45.peg

Subsystem: Glycolysis/gluconeogenesis